modelSbo (franciscozorrilla/Chalmers-iGEM2018): Sulfur metabolism
Organism: an organism or community that the file does not name
18 reactions and 52 genes.

1. ATP adenylyltransferase (r_0223), EC 2.7.7.5, 2.7.7.53
   ADP + GTP + H+ -> P1-(5'-adenosyl),P4-(5'-guanosyl) tetraphosphate + phosphate  (cytoplasm)
   Genes: KQC44486.1 or KQC45307.1
   Note: Reaction included by getModelFromHomology

2. ATP adenylyltransferase (r_0224), EC 2.7.7.5, 2.7.7.53
   GDP + GTP + H+ -> P(1),P(4)-bis(5'-guanosyl) tetraphosphate + phosphate  (cytoplasm)
   Genes: KQC44486.1 or KQC45307.1
   Note: Reaction included by getModelFromHomology

3. O-acetylhomoserine (thiol)-lyase (r_0812), EC 2.5.1.47, 2.5.1.49
   methanethiol + O-acetyl-L-homoserine -> acetate + H+ + L-methionine  (cytoplasm)
   Genes: KQC42387.1
   Note: Reaction included by getModelFromHomology

4. sulfate adenylyltransferase (r_1025), EC 2.7.7.4
   ATP + H+ + sulphate -> 5'-adenylyl sulfate + diphosphate  (cytoplasm)
   Genes: KQC42964.1
   Note: Reaction included by getModelFromHomology

5. adenylyl-sulfate kinase (r_0154), EC 2.7.1.25
   5'-adenylyl sulfate + ATP -> 3'-phospho-5'-adenylyl sulfate + ADP + H+  (cytoplasm)
   Genes: KQC42630.1
   Note: Reaction included by getModelFromHomology

6. phosphoadenylyl-sulfate reductase (thioredoxin) (r_0883), EC 1.8.4.8
   3'-phospho-5'-adenylyl sulfate + TRX1 -> adenosine 3',5'-bismonophosphate + 2 H+ + sulphite + TRX1 disulphide  (cytoplasm)
   Genes: (KQC43692.1 and KQC40760.1) or KQC42167.1
   Note: Reaction included by getModelFromHomology

7. 3',5'-bisphosphate nucleotidase (r_0032), EC 3.1.3.7
   adenosine 3',5'-bismonophosphate + H2O -> AMP + phosphate  (cytoplasm)
   Genes: KQC41196.1
   Note: Reaction included by getModelFromHomology

8. sulfite reductase (NADPH2) (r_1027), EC 1.8.1.2
   5 H+ + 3 NADPH + sulphite -> 3 H2O + hydrogen sulfide + 3 NADP(+)  (cytoplasm)
   Genes: KQC44129.1 and KQC42850.1
   Note: Reaction included by getModelFromHomology

9. cysteine synthase (r_0312), EC 2.5.1.47, 2.5.1.49
   hydrogen sulfide + O-acetyl-L-serine -> acetate + H+ + L-cysteine  (cytoplasm)
   Genes: KQC42387.1
   Note: Reaction included by getModelFromHomology

10. cystathionine gamma-synthase (r_0311), EC 2.5.1.48
   L-cysteine + O-acetyl-L-homoserine -> acetate + H+ + L-cystathionine  (cytoplasm)
   Genes: KQC41692.1 or KQC42079.1 or KQC42858.1
   Note: Reaction included by getModelFromHomology

11. O-acetylhomoserine (thiol)-lyase (r_0813), EC 2.5.1.47, 2.5.1.49
   hydrogen sulfide + O-acetyl-L-homoserine -> acetate + H+ + L-homocysteine  (cytoplasm)
   Genes: KQC42387.1
   Note: Reaction included by getModelFromHomology

12. sulfate adenylyltransferase (ADP) (r_1026), EC 2.7.7.5, 2.7.7.53
   ADP + H+ + sulphate -> 5'-adenylyl sulfate + phosphate  (cytoplasm)
   Genes: KQC44486.1 or KQC45307.1
   Note: Reaction included by getModelFromHomology

13. (R)-lactate:ferricytochrome-c 2-oxidoreductase (r_0001), EC 1.1.2.4, 1.1.99.-
   (R)-lactate [cytoplasm] + 2 ferricytochrome c [mitochondrion] -> 2 ferrocytochrome c [mitochondrion] + pyruvate [cytoplasm]
   Genes: (KQC44278.1 and KQC41281.1) or (KQC45120.1 and KQC42934.1) or (KQC45124.1 and KQC42934.1) or KQC41281.1 or KQC42934.1 or KQC44249.1 or KQC44278.1 or KQC45124.1
   Note: Reaction included by getModelFromHomology

14. ferrocytochrome-c:hydrogen-peroxide oxidoreductase (r_0437), EC 1.11.1.5
   2 ferrocytochrome c + hydrogen peroxide -> 2 ferricytochrome c + 2 H2O  (mitochondrion)
   Genes: (KQC44278.1 and KQC42569.1) or KQC42934.1
   Note: Reaction included by getModelFromHomology

15. (R)-lactate:ferricytochrome-c 2-oxidoreductase (r_0002), EC 1.1.2.4, 1.1.99.-
   (R)-lactate + 2 ferricytochrome c -> 2 ferrocytochrome c + pyruvate  (mitochondrion)
   Genes: (KQC45124.1 and KQC42934.1) or KQC41281.1 or KQC44249.1 or KQC44278.1
   Note: Reaction included by getModelFromHomology

16. ferrocytochrome-c:oxygen oxidoreductase (r_0438), EC 1.9.3.1
   ferrocytochrome c [mitochondrion] + 1.266 H+ [mitochondrion] + 0.25 oxygen [mitochondrion] -> ferricytochrome c [mitochondrion] + 0.633 H+ [cytoplasm] + 0.5 H2O [mitochondrion]
   Genes: (COX1 and COX2 and COX3 and COX9 and CYC7 and COX4 and COX13 and COX6 and COX5B and COX12 and COX8 and COX7) or (COX1 and COX2 and COX3 and COX9 and CYC7 and COX4 and COX13 and COX6 and COX12 and COX8 and COX7 and COX5A) or (COX1 and COX2 and COX3 and COX9 and COX4 and COX13 and COX6 and COX5B and CYC1 and COX12 and COX8 and COX7) or (COX1 and COX2 and COX3 and COX9 and COX4 and COX13 and COX6 and CYC1 and COX12 and COX8 and COX7 and COX5A) or (COX1 and COX2 and COX3 and COX9 and COX23 and COX20 and COX18 and COX16 and COX11 and COX19)

17. (S)-lactate:ferricytochrome-c 2-oxidoreductase (r_0004), EC 1.1.2.3
   (S)-lactate [cytoplasm] + 2 ferricytochrome c [mitochondrion] -> 2 ferrocytochrome c [mitochondrion] + pyruvate [cytoplasm]
   Genes: (KQC44278.1 and KQC41721.1) or KQC42934.1
   Note: Reaction included by getModelFromHomology

18. ubiquinol:ferricytochrome c reductase (r_0439), EC 1.10.2.2
   2 ferricytochrome c [mitochondrion] + 1.266 H+ [mitochondrion] + ubiquinol-6 [mitochondrion] -> 2 ferrocytochrome c [mitochondrion] + 2.532 H+ [cytoplasm] + ubiquinone-6 [mitochondrion]
   Genes: (COB and COR1 and QCR7 and RIP1 and CYC7 and QCR6 and QCR9 and QCR10 and QCR8 and CYT1 and QCR2) or (COB and COR1 and QCR7 and RIP1 and QCR6 and QCR9 and QCR10 and QCR8 and CYC1 and CYT1 and QCR2)

Genes: KQC44278.1, KQC41281.1, KQC45120.1, KQC42934.1, KQC45124.1, KQC44249.1, KQC41721.1, KQC41196.1, KQC42630.1, KQC44486.1, KQC45307.1, KQC41692.1, KQC42079.1, KQC42858.1, KQC42387.1, KQC42569.1, KQC43692.1, KQC40760.1, KQC42167.1, KQC42964.1, KQC44129.1, KQC42850.1, COX1, COX2, COX3, COX9, CYC7, COX4, COX13, COX6, COX5B, COX12, COX8, COX7, COX5A, CYC1, COX23, COX20, COX18, COX16, COX11, COX19, COB, COR1, QCR7, RIP1, QCR6, QCR9, QCR10, QCR8, CYT1, QCR2